Fatty acid biosynthesis - Paenibacillus sp. FSL R5-0345
KEGG pathway paef00061
Organism: Paenibacillus sp. FSL R5-0345 (Prokaryotes > Bacteria > Bacilli > Paenibacillus)
The steps and any description are KEGG's general ones. This genome's genes are matched to them by orthology.
Class: Metabolism > Lipid metabolism

## Fatty acid biosynthesis, elongation (module M00083, complete in this genome)
1. Acetyl-[acyl-carrier protein] + Malonyl-[acyl-carrier protein] => Acetoacetyl-[acp]. Acetyl-[acyl-carrier protein] + Malonyl-[acyl-carrier protein] <=> Acetoacetyl-[acp] + CO2 + Acyl-carrier protein (R04355, EC 2.3.1.179). Catalysed by 3-oxoacyl-[acyl-carrier-protein] synthase II: R50345_13625, R50345_13060.
2. Acetoacetyl-[acp] <=> (3R)-3-Hydroxybutanoyl-[acyl-carrier protein]. (3R)-3-Hydroxybutanoyl-[acyl-carrier protein] + NADP+ <=> Acetoacetyl-[acp] + NADPH + H+ (R04533, EC 1.1.1.100). Catalysed by 3-oxoacyl-[acyl-carrier protein] reductase: R50345_11115, R50345_13615, R50345_18510, R50345_15200, R50345_19715, R50345_11900.
3. (3R)-3-Hydroxybutanoyl-[acyl-carrier protein] <=> But-2-enoyl-[acyl-carrier protein]. (3R)-3-Hydroxybutanoyl-[acyl-carrier protein] <=> But-2-enoyl-[acyl-carrier protein] + H2O (R04428, EC 4.2.1.59). Catalysed by 3-hydroxyacyl-[acyl-carrier-protein] dehydratase: R50345_28715.
4. But-2-enoyl-[acyl-carrier protein] <=> Butyryl-[acp]. Butyryl-[acp] + NAD+ <=> But-2-enoyl-[acyl-carrier protein] + NADH + H+ (R04429, EC 1.3.1.9). Catalysed by enoyl-[acyl-carrier protein] reductase / trans-2-enoyl-CoA reductase (NAD+): R50345_24000, R50345_13035.
5. Butyryl-[acp] + Malonyl-[acyl-carrier protein] => 3-Oxohexanoyl-[acp]. Butyryl-[acp] + Malonyl-[acyl-carrier protein] <=> 3-Oxohexanoyl-[acp] + CO2 + Acyl-carrier protein (R04952, EC 2.3.1.179). Catalysed by 3-oxoacyl-[acyl-carrier-protein] synthase II: R50345_13625, R50345_13060.
6. 3-Oxohexanoyl-[acp] <=> (3R)-3-Hydroxyhexanoyl-[acyl-carrier protein]. (3R)-3-Hydroxyhexanoyl-[acyl-carrier protein] + NADP+ <=> 3-Oxohexanoyl-[acp] + NADPH + H+ (R04953, EC 1.1.1.100). Catalysed by 3-oxoacyl-[acyl-carrier protein] reductase: R50345_11115, R50345_13615, R50345_18510, R50345_15200, R50345_19715, R50345_11900.
7. (3R)-3-Hydroxyhexanoyl-[acyl-carrier protein] <=> trans-Hex-2-enoyl-[acp]. (3R)-3-Hydroxyhexanoyl-[acyl-carrier protein] <=> trans-Hex-2-enoyl-[acp] + H2O (R04954, EC 4.2.1.59). Catalysed by 3-hydroxyacyl-[acyl-carrier-protein] dehydratase: R50345_28715.
8. trans-Hex-2-enoyl-[acp] <=> Hexanoyl-[acp]. Hexanoyl-[acp] + NAD+ <=> trans-Hex-2-enoyl-[acp] + NADH + H+ (R04955, EC 1.3.1.9). Catalysed by enoyl-[acyl-carrier protein] reductase / trans-2-enoyl-CoA reductase (NAD+): R50345_24000, R50345_13035.
9. Hexanoyl-[acp] + Malonyl-[acyl-carrier protein] => 3-Oxooctanoyl-[acp]. Hexanoyl-[acp] + Malonyl-[acyl-carrier protein] <=> 3-Oxooctanoyl-[acp] + CO2 + Acyl-carrier protein (R04957, EC 2.3.1.179). Catalysed by 3-oxoacyl-[acyl-carrier-protein] synthase II: R50345_13625, R50345_13060.
10. 3-Oxooctanoyl-[acp] <=> (3R)-3-Hydroxyoctanoyl-[acyl-carrier protein]. (3R)-3-Hydroxyoctanoyl-[acyl-carrier protein] + NADP+ <=> 3-Oxooctanoyl-[acp] + NADPH + H+ (R04536, EC 1.1.1.100). Catalysed by 3-oxoacyl-[acyl-carrier protein] reductase: R50345_11115, R50345_13615, R50345_18510, R50345_15200, R50345_19715, R50345_11900.
11. (3R)-3-Hydroxyoctanoyl-[acyl-carrier protein] <=> trans-Oct-2-enoyl-[acp]. (3R)-3-Hydroxyoctanoyl-[acyl-carrier protein] <=> trans-Oct-2-enoyl-[acp] + H2O (R04537, EC 4.2.1.59). Catalysed by 3-hydroxyacyl-[acyl-carrier-protein] dehydratase: R50345_28715.
12. trans-Oct-2-enoyl-[acp] <=> Octanoyl-[acp]. Octanoyl-[acp] + NAD+ <=> trans-Oct-2-enoyl-[acp] + NADH + H+ (R04958, EC 1.3.1.9). Catalysed by enoyl-[acyl-carrier protein] reductase / trans-2-enoyl-CoA reductase (NAD+): R50345_24000, R50345_13035.
13. Octanoyl-[acp] + Malonyl-[acyl-carrier protein] => 3-Oxodecanoyl-[acp]. Octanoyl-[acp] + Malonyl-[acyl-carrier protein] <=> 3-Oxodecanoyl-[acp] + CO2 + Acyl-carrier protein (R04960, EC 2.3.1.179). Catalysed by 3-oxoacyl-[acyl-carrier-protein] synthase II: R50345_13625, R50345_13060.
14. 3-Oxodecanoyl-[acp] <=> (3R)-3-Hydroxydecanoyl-[acyl-carrier protein]. (3R)-3-Hydroxydecanoyl-[acyl-carrier protein] + NADP+ <=> 3-Oxodecanoyl-[acp] + NADPH (R04534, EC 1.1.1.100). Catalysed by 3-oxoacyl-[acyl-carrier protein] reductase: R50345_11115, R50345_13615, R50345_18510, R50345_15200, R50345_19715, R50345_11900.
15. (3R)-3-Hydroxydecanoyl-[acyl-carrier protein] <=> trans-Dec-2-enoyl-[acp]. (3R)-3-Hydroxydecanoyl-[acyl-carrier protein] <=> trans-Dec-2-enoyl-[acp] + H2O (R04535, EC 4.2.1.59). Catalysed by 3-hydroxyacyl-[acyl-carrier-protein] dehydratase: R50345_28715.
16. trans-Dec-2-enoyl-[acp] <=> Decanoyl-[acp]. Decanoyl-[acp] + NAD+ <=> trans-Dec-2-enoyl-[acp] + NADH + H+ (R04961, EC 1.3.1.9). Catalysed by enoyl-[acyl-carrier protein] reductase / trans-2-enoyl-CoA reductase (NAD+): R50345_24000, R50345_13035.
17. Decanoyl-[acp] + Malonyl-[acyl-carrier protein] => 3-Oxododecanoyl-[acp]. Decanoyl-[acp] + Malonyl-[acyl-carrier protein] <=> 3-Oxododecanoyl-[acp] + CO2 + Acyl-carrier protein (R04963, EC 2.3.1.179). Catalysed by 3-oxoacyl-[acyl-carrier-protein] synthase II: R50345_13625, R50345_13060.
18. 3-Oxododecanoyl-[acp] <=> (3R)-3-Hydroxydodecanoyl-[acyl-carrier protein]. (3R)-3-Hydroxydodecanoyl-[acyl-carrier protein] + NADP+ <=> 3-Oxododecanoyl-[acp] + NADPH + H+ (R04964, EC 1.1.1.100). Catalysed by 3-oxoacyl-[acyl-carrier protein] reductase: R50345_11115, R50345_13615, R50345_18510, R50345_15200, R50345_19715, R50345_11900.
19. (3R)-3-Hydroxydodecanoyl-[acyl-carrier protein] <=> trans-Dodec-2-enoyl-[acp]. (3R)-3-Hydroxydodecanoyl-[acyl-carrier protein] <=> trans-Dodec-2-enoyl-[acp] + H2O (R04965, EC 4.2.1.59). Catalysed by 3-hydroxyacyl-[acyl-carrier-protein] dehydratase: R50345_28715.
20. trans-Dodec-2-enoyl-[acp] <=> Dodecanoyl-[acyl-carrier protein]. Dodecanoyl-[acyl-carrier protein] + NAD+ <=> trans-Dodec-2-enoyl-[acp] + NADH + H+ (R04724, EC 1.3.1.9). Catalysed by enoyl-[acyl-carrier protein] reductase / trans-2-enoyl-CoA reductase (NAD+): R50345_24000, R50345_13035.
21. Dodecanoyl-[acyl-carrier protein] + Malonyl-[acyl-carrier protein] => 3-Oxotetradecanoyl-[acp]. Dodecanoyl-[acyl-carrier protein] + Malonyl-[acyl-carrier protein] <=> 3-Oxotetradecanoyl-[acp] + CO2 + Acyl-carrier protein (R04726, EC 2.3.1.179). Catalysed by 3-oxoacyl-[acyl-carrier-protein] synthase II: R50345_13625, R50345_13060.
22. 3-Oxotetradecanoyl-[acp] <=> (3R)-3-Hydroxytetradecanoyl-[acyl-carrier protein]. (3R)-3-Hydroxytetradecanoyl-[acyl-carrier protein] + NADP+ <=> 3-Oxotetradecanoyl-[acp] + NADPH + H+ (R04566, EC 1.1.1.100). Catalysed by 3-oxoacyl-[acyl-carrier protein] reductase: R50345_11115, R50345_13615, R50345_18510, R50345_15200, R50345_19715, R50345_11900.
23. (3R)-3-Hydroxytetradecanoyl-[acyl-carrier protein] <=> trans-Tetradec-2-enoyl-[acp]. (3R)-3-Hydroxytetradecanoyl-[acyl-carrier protein] <=> trans-Tetradec-2-enoyl-[acp] + H2O (R04568, EC 4.2.1.59). Catalysed by 3-hydroxyacyl-[acyl-carrier-protein] dehydratase: R50345_28715.
24. trans-Tetradec-2-enoyl-[acp] <=> Tetradecanoyl-[acp]. Tetradecanoyl-[acp] + NAD+ <=> trans-Tetradec-2-enoyl-[acp] + NADH + H+ (R04966, EC 1.3.1.9). Catalysed by enoyl-[acyl-carrier protein] reductase / trans-2-enoyl-CoA reductase (NAD+): R50345_24000, R50345_13035.
25. Tetradecanoyl-[acp] + Malonyl-[acyl-carrier protein] => 3-Oxohexadecanoyl-[acp]. Tetradecanoyl-[acp] + Malonyl-[acyl-carrier protein] <=> 3-Oxohexadecanoyl-[acp] + CO2 + Acyl-carrier protein (R04968, EC 2.3.1.179). Catalysed by 3-oxoacyl-[acyl-carrier-protein] synthase II: R50345_13625, R50345_13060.
26. 3-Oxohexadecanoyl-[acp] <=> (3R)-3-Hydroxypalmitoyl-[acyl-carrier protein]. (3R)-3-Hydroxypalmitoyl-[acyl-carrier protein] + NADP+ <=> 3-Oxohexadecanoyl-[acp] + NADPH + H+ (R04543, EC 1.1.1.100). Catalysed by 3-oxoacyl-[acyl-carrier protein] reductase: R50345_11115, R50345_13615, R50345_18510, R50345_15200, R50345_19715, R50345_11900.
27. (3R)-3-Hydroxypalmitoyl-[acyl-carrier protein] <=> trans-Hexadec-2-enoyl-[acp]. (3R)-3-Hydroxypalmitoyl-[acyl-carrier protein] <=> trans-Hexadec-2-enoyl-[acp] + H2O (R04544, EC 4.2.1.59). Catalysed by 3-hydroxyacyl-[acyl-carrier-protein] dehydratase: R50345_28715.
28. trans-Hexadec-2-enoyl-[acp] <=> Hexadecanoyl-[acp]. Hexadecanoyl-[acp] + NAD+ <=> trans-Hexadec-2-enoyl-[acp] + NADH + H+ (R04969, EC 1.3.1.9). Catalysed by enoyl-[acyl-carrier protein] reductase / trans-2-enoyl-CoA reductase (NAD+): R50345_24000, R50345_13035.

## Fatty acid biosynthesis, initiation (module M00082, complete in this genome)
1. Acetyl-CoA <=> Malonyl-CoA. ATP + Acetyl-CoA + HCO3- <=> ADP + Orthophosphate + Malonyl-CoA (R00742, EC 6.4.1.2). Catalysed by acetyl-CoA carboxylase, biotin carboxylase subunit: R50345_21570; acetyl-CoA carboxylase carboxyl transferase subunit alpha: R50345_09595; acetyl-CoA carboxylase carboxyl transferase subunit beta: R50345_09590; acetyl-CoA carboxylase biotin carboxyl carrier protein: R50345_21575.
2. Malonyl-CoA => Malonyl-[acyl-carrier protein]. Malonyl-CoA + Acyl-carrier protein <=> CoA + Malonyl-[acyl-carrier protein] (R01626, EC 2.3.1.39). Catalysed by [acyl-carrier-protein] S-malonyltransferase: R50345_13610.
3. From the substrate of step 1: Acetyl-CoA => Acetyl-[acyl-carrier protein]. Reaction R01624. No gene is listed for this step.
4. Acetyl-[acyl-carrier protein] + Malonyl-[acyl-carrier protein] => Acetoacetyl-[acp]. Reaction R04355 (R50345_13625, R50345_13060), as in step 1 of module M00083.
- Alternative to steps 3-4: Acetyl-CoA + Malonyl-[acyl-carrier protein] => Acetoacetyl-[acp]. Acetyl-CoA + Malonyl-[acyl-carrier protein] <=> Acetoacetyl-[acp] + CoA + CO2 (R10707, EC 2.3.1.180). Catalysed by 3-oxoacyl-[acyl-carrier-protein] synthase III: R50345_25990, R50345_13605, R50345_26850.

## Further reactions
- Acyl-[acyl-carrier protein] + Malonyl-[acyl-carrier protein] => 3-Oxoacyl-[acyl-carrier protein]. Acyl-[acyl-carrier protein] + Malonyl-[acyl-carrier protein] <=> 3-Oxoacyl-[acyl-carrier protein] + CO2 + Acyl-carrier protein (R02768, EC 2.3.1.179). Catalysed by 3-oxoacyl-[acyl-carrier-protein] synthase II: R50345_13625, R50345_13060.
- 3-Oxoacyl-[acyl-carrier protein] <=> (3R)-3-Hydroxyacyl-[acyl-carrier protein]. (3R)-3-Hydroxyacyl-[acyl-carrier protein] + NADP+ <=> 3-Oxoacyl-[acyl-carrier protein] + NADPH + H+ (R02767, EC 1.1.1.100). Catalysed by 3-oxoacyl-[acyl-carrier protein] reductase: R50345_11115, R50345_13615, R50345_18510, R50345_15200, R50345_19715, R50345_11900.
- (3R)-3-Hydroxyacyl-[acyl-carrier protein] <=> trans-2,3-Dehydroacyl-[acyl-carrier protein]. (3R)-3-Hydroxyacyl-[acyl-carrier protein] <=> trans-2,3-Dehydroacyl-[acyl-carrier protein] + H2O (R10208, EC 4.2.1.59). Catalysed by 3-hydroxyacyl-[acyl-carrier-protein] dehydratase: R50345_28715.
- trans-2,3-Dehydroacyl-[acyl-carrier protein] <=> Acyl-[acyl-carrier protein]. Acyl-[acyl-carrier protein] + NAD+ <=> trans-2,3-Dehydroacyl-[acyl-carrier protein] + NADH + H+ (R01403, EC 1.3.1.9). Catalysed by enoyl-[acyl-carrier protein] reductase / trans-2-enoyl-CoA reductase (NAD+): R50345_24000, R50345_13035.
- Hexadecanoyl-[acp] + Malonyl-[acyl-carrier protein] => 3-Oxostearoyl-[acp]. Hexadecanoyl-[acp] + Malonyl-[acyl-carrier protein] <=> 3-Oxostearoyl-[acp] + Acyl-carrier protein + CO2 (R07762, EC 2.3.1.179). Catalysed by 3-oxoacyl-[acyl-carrier-protein] synthase II: R50345_13625, R50345_13060.
- 3-Oxostearoyl-[acp] <=> (3R)-3-Hydroxyoctadecanoyl-[acyl-carrier protein]. 3-Oxostearoyl-[acp] + NADPH + H+ <=> (3R)-3-Hydroxyoctadecanoyl-[acyl-carrier protein] + NADP+ (R07763, EC 1.1.1.100). Catalysed by 3-oxoacyl-[acyl-carrier protein] reductase: R50345_11115, R50345_13615, R50345_18510, R50345_15200, R50345_19715, R50345_11900.
- (3R)-3-Hydroxyoctadecanoyl-[acyl-carrier protein] <=> (2E)-Octadecenoyl-[acp]. (3R)-3-Hydroxyoctadecanoyl-[acyl-carrier protein] <=> (2E)-Octadecenoyl-[acp] + H2O (R07764, EC 2.3.1.-, 4.2.1.-). Catalysed by 3-hydroxyacyl-[acyl-carrier-protein] dehydratase: R50345_28715.

## Other genes on the map
- R50345_13620: acyl carrier protein [K02078]

## Modules complete in this genome
- Fatty acid biosynthesis, initiation (M00082)
- Fatty acid biosynthesis, elongation (M00083)
